One subsystem of KBase model GCF_000183745.1, a genome-scale metabolic model of Oceanithermus profundus DSM 14977: 3 reactions and 3 genes.
The model file names no subsystems; reactions are grouped by the subsystem or pathway that their identifiers have in BiGG, VMH, KEGG or MetaCyc, so a group may be only a fragment of its pathway.

reaction | equation | compartment | EC | gene rule | PMID
UDP-N-acetylmuramate:L-alanine ligase (ADP-forming) | ATP + L-Alanine + UDP-MurNAc -> ADP + Phosphate + H+ + UDP-N-acetylmuramoyl-L-alanine | cytosol | 6.3.2.8 | OCEPR_RS06440 | -
UDP-N-acetylmuramoyl-L-alanine:D-glutamate ligase(ADP-forming) | ATP + D-Glutamate + UDP-N-acetylmuramoyl-L-alanine -> ADP + Phosphate + H+ + UDP-N-acetylmuramoyl-L-alanyl-D-glutamate | cytosol | 6.3.2.9 | OCEPR_RS06425 | -
glutamate racemase | L-Glutamate <-> D-Glutamate | cytosol | 5.1.1.3 | OCEPR_RS09660 | -

Genes: OCEPR_RS06440, OCEPR_RS06425, OCEPR_RS09660

Subsystem: D-Glutamine and D-glutamate metabolism